Glutamate metabolism in Salmonella enterica subsp enterica serovar Agona str 02 O 05
Subsystem of AGORA2 Salmonella enterica subsp enterica serovar Agona str 02 O 05, a genome-scale metabolic model of Salmonella enterica subsp enterica serovar Agona str 02 O 05, version 2.01. It holds 12 reactions and 18 genes.

1. D-Glutamate hydro-lyase (cyclizing) (GLUHL)
   D-Glutamate ⇌ 5-Oxo-D-proline + H2O  (cytosol)
   Genes: SA02_RS14510

2. glutamate racemase (GLUR), EC 5.1.1.3
   D-Glutamate ⇌ L-glutamate  (cytosol)
   Genes: 1265665.3.1312.peg

3. L-Alanine Transaminase (ALATA_L), EC 2.6.1.2
   2-Oxoglutarate + L-alanine ⇌ L-glutamate + Pyruvate  (cytosol)
   Genes: 1265665.3.2521.peg

4. ATP:L-glutamate 1-phosphotransferase (G1PT)
   ATP + L-glutamate + H+ ⇌ ADP + L-Glutamyl 1-phosphate  (cytosol)
   Genes: SA02_RS24740 or WP_000111274.1

5. Glutamine Synthetase (GLNS), EC 6.3.1.2
   ATP + L-glutamate + Ammonium → ADP + L-glutamine + H+ + phosphate  (cytosol)
   Genes: 1265665.3.1177_18.peg

6. glutaminase (GLUN), EC 1.4.1.13, 1.4.7.1, 3.5.1.2, 3.5.1.38, 4.3.3.6, 6.3.4.2, 6.3.5.2, 6.3.5.4, 6.3.5.5
   L-glutamine + H2O → L-glutamate + Ammonium  (cytosol)
   Genes: 1265665.3.3511.peg

7. Glutamate Decarboxylase (GLUDC), EC 4.1.1.15
   L-glutamate + H+ → 4-Aminobutanoate + CO2  (cytosol)
   Genes: WP_001278580.1 or WP_000978690.1

8. 4-aminobutyrate transaminase (ABTA), EC 2.6.1.19
   4-Aminobutanoate + 2-Oxoglutarate → L-glutamate + Succinic semialdehyde  (cytosol)
   Genes: SA02_RS20170

9. L-Glutamate:NADP+ oxidoreductase (transaminating) (GLUOX), EC 1.4.1.13
   2 L-glutamate + NADP+ ⇌ 2-Oxoglutarate + L-glutamine + H+ + NADPH  (cytosol)
   Genes: SA02_RS07875 and (SA02_RS14565 or SA02_RS07880 or SA02_RS17710)

10. glutamate synthase (NADH2) (GLUSx), EC 1.4.1.13
   2-Oxoglutarate + L-glutamine + H+ + NADH → 2 L-glutamate + NAD+  (cytosol)
   Genes: 1265665.3.2272_2.peg or 1265665.3.80_1.peg or 1265665.3.81_2.peg

11. 1-pyrroline-5-carboxylate dehydrogenase (P5CD), EC 1.5.1.12
   1-Pyrroline-5-carboxylate + 2 H2O + NAD+ → L-glutamate + H+ + NADH  (cytosol)
   Genes: SA02_RS18375

12. 1-pyrroline-5-carboxylate dehydrogenase (PUTA3), EC 1.5.1.12
   L-Glutamate 5-semialdehyde + H2O + NAD+ → L-glutamate + 2 H+ + NADH  (cytosol)
   Genes: SA02_RS18375